Sulfur cycle - Nicotiana tabacum (common tobacco)
KEGG pathway nta01320
Organism: Nicotiana tabacum (common tobacco) (Eukaryotes > Plants > Eudicots > Nightshade family)
Derived from the reference map by orthology, which does not show that the pathway is active here.
Class: Pathway map

Assimilatory sulfate reduction, plants, sulfate => H2S (module M00987, complete in this genome)
(1) Sulfate => Adenylyl sulfate. ATP + Sulfate <=> Diphosphate + Adenylyl sulfate (R00529, EC 2.7.7.4). Catalysed by 3'-phosphoadenosine 5'-phosphosulfate synthase: 107764687, 107773366, 107774814, 107777973, 107781534, 107802851.
(2) Adenylyl sulfate => Sulfite. AMP + Sulfite + Glutathione disulfide <=> Adenylyl sulfate + 2 Glutathione (R05717, EC 1.8.4.9). Catalysed by adenylyl-sulfate reductase (glutathione): 107768720, 107789753, 107799658, 107801230, 107811452, 107829885.
(3) Sulfite => Hydrogen sulfide. Hydrogen sulfide + 6 Oxidized ferredoxin + 3 H2O <=> Sulfite + 6 Reduced ferredoxin + 6 H+ (R00859, EC 1.8.7.1). Catalysed by sulfite reductase (ferredoxin): NtSiR1 (107780886), 107787200.

Further reactions
* Adenylyl sulfate => 3'-Phosphoadenylyl sulfate. ATP + Adenylyl sulfate <=> ADP + 3'-Phosphoadenylyl sulfate (R00509, EC 2.7.1.25). Catalysed by adenylylsulfate kinase: 107779940, 107789113, 107801138, 107801512, 107809829, 107814213, 107818843, 107819637; 3'-phosphoadenosine 5'-phosphosulfate synthase: 107764687, 107773366, 107774814, 107777973, 107781534, 107802851.
* Hydrogen sulfide => L-Cysteine. O-Acetyl-L-serine + Hydrogen sulfide <=> L-Cysteine + Acetate (R00897, EC 2.5.1.47). Catalysed by cysteine synthase: 107759972, 107776762, oas7 (107777625), oas1 (107793898), 107801535, 107817517, cs1 (107824828), 107824840, 107826345; L-3-cyanoalanine synthase/ cysteine synthase: 107787097, 107788814, 107793495, 107795843.

Modules complete in this genome
* Cysteine biosynthesis, serine => cysteine (M00021)
* Assimilatory sulfate reduction, plants, sulfate => H2S (M00987)
